Pathway: Nucleotide metabolism - Streptomyces viridosporus
KEGG pathway svd01232
Organism: Streptomyces viridosporus (Prokaryotes > Bacteria > Actinomycetota > Streptomyces)
Projected from a reference pathway through KEGG orthologs, so not all of it need apply to this organism.
Class: Pathway map

[Deoxyribonucleotide biosynthesis, ADP/GDP/CDP/UDP => dATP/dGTP/dCTP/dUTP (module M00053, complete in this genome)]
Step 1: ADP => dADP. dADP + Thioredoxin disulfide + H2O <=> Thioredoxin + ADP (R02017, EC 1.17.4.1). Catalysed by ribonucleoside-diphosphate reductase alpha chain: CP969_25565, CP969_27880; ribonucleoside-diphosphate reductase beta chain: CP969_25560.
Step 2: dADP <=> dATP. ATP + dADP <=> ADP + dATP (R01137, EC 2.7.4.6). Catalysed by nucleoside-diphosphate kinase: CP969_14180.
Step 3: New starting compound: GDP => dGDP. dGDP + Thioredoxin disulfide + H2O <=> GDP + Thioredoxin (R02019, EC 1.17.4.1). Catalysed by ribonucleoside-diphosphate reductase alpha chain: CP969_25565, CP969_27880; ribonucleoside-diphosphate reductase beta chain: CP969_25560.
Step 4: dGDP <=> dGTP. ATP + dGDP <=> ADP + dGTP (R01857, EC 2.7.4.6). Catalysed by nucleoside-diphosphate kinase: CP969_14180.
Step 5: New starting compound: CDP => dCDP. dCDP + Thioredoxin disulfide + H2O <=> Thioredoxin + CDP (R02024, EC 1.17.4.1). Catalysed by ribonucleoside-diphosphate reductase alpha chain: CP969_25565, CP969_27880; ribonucleoside-diphosphate reductase beta chain: CP969_25560.
Step 6: dCDP <=> dCTP. ATP + dCDP <=> ADP + dCTP (R02326, EC 2.7.4.6). Catalysed by nucleoside-diphosphate kinase: CP969_14180.
Step 7: New starting compound: UDP <=> dUDP. dUDP + Thioredoxin disulfide + H2O <=> Thioredoxin + UDP (R02018, EC 1.17.4.1). Catalysed by ribonucleoside-diphosphate reductase alpha chain: CP969_25565, CP969_27880; ribonucleoside-diphosphate reductase beta chain: CP969_25560.
Step 8: dUDP <=> dUTP. ATP + dUDP <=> ADP + dUTP (R02331, EC 2.7.4.6). Catalysed by nucleoside-diphosphate kinase: CP969_14180.

[Pyrimidine deoxyribonucleotide biosynthesis, UDP => dTTP (module M00938, complete in this genome)]
Step 1: UDP <=> dUDP. Reaction R02018 (CP969_25565, CP969_27880, CP969_25560), as in step 7 of module M00053.
Step 2: dUDP <=> dUTP. Reaction R02331 (CP969_14180), as in step 8 of module M00053.
Step 3: dUTP => dUMP. dUTP + H2O <=> dUMP + Diphosphate (R02100, EC 3.6.1.23). Catalysed by dUTP diphosphatase: CP969_28245.
Step 4: dUMP => dTMP. 5,10-Methylenetetrahydrofolate + dUMP + NADPH + H+ <=> Tetrahydrofolate + dTMP + NADP+ (R06613, EC 2.1.1.148). Catalysed by thymidylate synthase (FAD): CP969_27585.
Step 5: dTMP => dTDP. ATP + dTMP <=> ADP + dTDP (R02094, EC 2.7.4.9). Catalysed by dTMP kinase: CP969_21625.
Step 6: dTDP <=> dTTP. ATP + dTDP <=> ADP + dTTP (R02093, EC 2.7.4.6). Catalysed by nucleoside-diphosphate kinase: CP969_14180.

[Guanine ribonucleotide biosynthesis, IMP => GDP,GTP (module M00050, complete in this genome)]
Step 1: IMP => Xanthosine 5'-phosphate. IMP + NAD+ + H2O <=> Xanthosine 5'-phosphate + NADH + H+ (R01130, EC 1.1.1.205). Catalysed by IMP dehydrogenase: guaB (CP969_23525), CP969_23530.
Step 2: Xanthosine 5'-phosphate => GMP. ATP + Xanthosine 5'-phosphate + Ammonia <=> AMP + Diphosphate + GMP (R01230, EC 6.3.5.2). Catalysed by GMP synthase (glutamine-hydrolysing): CP969_23605. Alternatively: ATP + Xanthosine 5'-phosphate + L-Glutamine + H2O <=> AMP + Diphosphate + GMP + L-Glutamate (R01231, EC 6.3.5.2). Catalysed by GMP synthase (glutamine-hydrolysing): CP969_23605.
Step 3: GMP <=> GDP. ATP + GMP <=> ADP + GDP (R00332, EC 2.7.4.8). Catalysed by guanylate kinase: CP969_08330.
Step 4: GDP <=> GTP. ATP + GDP <=> ADP + GTP (R00330, EC 2.7.4.6). Catalysed by nucleoside-diphosphate kinase: CP969_14180.

[Pyrimidine ribonucleotide biosynthesis, UMP => UDP/UTP,CDP/CTP (module M00052, complete in this genome)]
Step 1: UMP <=> UDP. ATP + UMP <=> ADP + UDP (R00158, EC 2.7.4.22). Catalysed by uridylate kinase: CP969_27130.
Step 2: UDP <=> UTP. ATP + UDP <=> ADP + UTP (R00156, EC 2.7.4.6). Catalysed by nucleoside-diphosphate kinase: CP969_14180.
Step 3: UTP => CTP. ATP + UTP + Ammonia <=> ADP + Orthophosphate + CTP (R00571, EC 6.3.4.2). Catalysed by CTP synthase: CP969_09835. Alternatively: ATP + UTP + L-Glutamine + H2O <=> ADP + Orthophosphate + CTP + L-Glutamate (R00573, EC 6.3.4.2). Catalysed by CTP synthase: CP969_09835.
Step 4: CTP <=> CDP. ATP + CDP <=> ADP + CTP (R00570, EC 2.7.4.6). Catalysed by nucleoside-diphosphate kinase: CP969_14180.

[Adenine ribonucleotide biosynthesis, IMP => ADP,ATP (module M00049, complete in this genome)]
Step 1: IMP => N6-(1,2-Dicarboxyethyl)-AMP. GTP + IMP + L-Aspartate <=> GDP + Orthophosphate + N6-(1,2-Dicarboxyethyl)-AMP (R01135, EC 6.3.4.4). Catalysed by adenylosuccinate synthase: CP969_21050.
Step 2: N6-(1,2-Dicarboxyethyl)-AMP => AMP. N6-(1,2-Dicarboxyethyl)-AMP <=> Fumarate + AMP (R01083, EC 4.3.2.2). Catalysed by adenylosuccinate lyase: CP969_07385.
Step 3: AMP <=> ADP. ATP + AMP <=> 2 ADP (R00127, EC 2.7.4.3). Catalysed by adenylate kinase: CP969_23200.
Step 4: ADP <=> ATP. ATP + NDP <=> ADP + Nucleoside triphosphate (R00331, EC 2.7.4.6). Catalysed by nucleoside-diphosphate kinase: CP969_14180.

[Adenine ribonucleotide degradation, AMP => Urate (module M00958, partly present)]
Step 1: AMP => IMP. Reaction R00181. No gene is listed for this step.
Step 2: IMP => Inosine. IMP + H2O <=> Inosine + Orthophosphate (R01126, EC 3.1.3.5). Catalysed by 5'-nucleotidase: CP969_18735; 5'-nucleotidase: CP969_15290.
Step 3: From the substrate of step 1: AMP => Adenosine. AMP + H2O <=> Adenosine + Orthophosphate (R00183, EC 3.1.3.5). Catalysed by 5'-nucleotidase: CP969_18735; 5'-nucleotidase: CP969_15290.
Step 4: Adenosine => Inosine. Adenosine + H2O <=> Inosine + Ammonia (R01560, EC 3.5.4.4). Catalysed by adenosine deaminase: CP969_05725, CP969_22955, CP969_24145; purine-nucleoside/S-methyl-5'-thioadenosine phosphorylase / adenosine deaminase: pgeF (CP969_11500).
Step 5: Inosine <=> Hypoxanthine. Inosine + Orthophosphate <=> Hypoxanthine + alpha-D-Ribose 1-phosphate (R01863, EC 2.4.2.1). Catalysed by purine-nucleoside phosphorylase: CP969_24220; purine-nucleoside/S-methyl-5'-thioadenosine phosphorylase / adenosine deaminase: pgeF.
Step 6: Hypoxanthine => Xanthine. Reaction R01768 or R01769. No gene is listed for this step.
Step 7: Xanthine => Urate. Reaction R02103 or R02107. No gene is listed for this step.

[Guanine ribonucleotide degradation, GMP => Urate (module M00959, partly present)]
Step 1: GMP => Guanosine. GMP + H2O <=> Guanosine + Orthophosphate (R01227, EC 3.1.3.5). Catalysed by 5'-nucleotidase: CP969_18735; 5'-nucleotidase: CP969_15290.
Step 2: Guanosine <=> Guanine. Guanosine + Orthophosphate <=> Guanine + alpha-D-Ribose 1-phosphate (R02147, EC 2.4.2.1). Catalysed by purine-nucleoside phosphorylase: CP969_24220; purine-nucleoside/S-methyl-5'-thioadenosine phosphorylase / adenosine deaminase: pgeF.
Step 3: Guanine => Xanthine. Reaction R01676. No gene is listed for this step.
Step 4: Xanthine => Urate. Reaction R02103 or R02107. No gene is listed for this step.

[Further reactions]
* Adenine <=> AMP. AMP + Diphosphate <=> Adenine + 5-Phospho-alpha-D-ribose 1-diphosphate (R00190, EC 2.4.2.7). Catalysed by adenine phosphoribosyltransferase: CP969_08505.
* Adenine => Hypoxanthine. Adenine + H2O <=> Hypoxanthine + Ammonia (R01244, EC 3.5.4.2). Catalysed by adenine deaminase: CP969_13820.
* Hypoxanthine => IMP. IMP + Diphosphate <=> Hypoxanthine + 5-Phospho-alpha-D-ribose 1-diphosphate (R01132, EC 2.4.2.8). Catalysed by hypoxanthine phosphoribosyltransferase: hpt (CP969_21765).
* GMP => IMP. IMP + Ammonia + NADP+ <=> GMP + NADPH + H+ (R01134, EC 1.7.1.7). Catalysed by GMP reductase: CP969_08275.
* dGTP => Deoxyguanosine. dGTP + H2O <=> Deoxyguanosine + Triphosphate (R01856, EC 3.1.5.1). Catalysed by dGTPase: CP969_13525.
* dGMP => Deoxyguanosine. dGMP + H2O <=> Deoxyguanosine + Orthophosphate (R01968, EC 3.1.3.5). Catalysed by 5'-nucleotidase: CP969_18735; 5'-nucleotidase: CP969_15290.
* Deoxyguanosine <=> Guanine. Deoxyguanosine + Orthophosphate <=> Guanine + 2-Deoxy-D-ribose 1-phosphate (R01969, EC 2.4.2.1). Catalysed by purine-nucleoside phosphorylase: CP969_24220.
* Guanine => GMP. GMP + Diphosphate <=> Guanine + 5-Phospho-alpha-D-ribose 1-diphosphate (R01229, EC 2.4.2.8). Catalysed by hypoxanthine phosphoribosyltransferase: hpt.
* dGMP <=> dGDP. ATP + dGMP <=> ADP + dGDP (R02090, EC 2.7.4.8). Catalysed by guanylate kinase: CP969_08330.
* Cytosine => Uracil. Cytosine + H2O <=> Uracil + Ammonia (R00974, EC 3.5.4.1). Catalysed by cytosine/creatinine deaminase: CP969_22905.
* Uracil => UMP. UMP + Diphosphate <=> Uracil + 5-Phospho-alpha-D-ribose 1-diphosphate (R00966, EC 2.4.2.9). Catalysed by uracil phosphoribosyltransferase: CP969_19275; pyrimidine operon attenuation protein / uracil phosphoribosyltransferase: pyrR (CP969_08375).
* UMP => Uridine. UMP + H2O <=> Uridine + Orthophosphate (R00963, EC 3.1.3.5). Catalysed by 5'-nucleotidase: CP969_18735; 5'-nucleotidase: CP969_15290.
* Uridine => UMP. ATP + Uridine <=> ADP + UMP (R00964, EC 2.7.1.48). Catalysed by uridine kinase: CP969_24185.
* Uridine => UMP. GTP + Uridine <=> GDP + UMP (R00968, EC 2.7.1.48). Catalysed by uridine kinase: CP969_24185.
* Uridine => Uracil. Uridine + H2O <=> Uracil + D-Ribose (R01080, EC 3.2.2.3). Catalysed by inosine/uridine nucleosidase: CP969_31565.
* CMP => Cytidine. CMP + H2O <=> Cytidine + Orthophosphate (R00511, EC 3.1.3.5). Catalysed by 5'-nucleotidase: CP969_18735; 5'-nucleotidase: CP969_15290.
* Cytidine => CMP. ATP + Cytidine <=> ADP + CMP (R00513, EC 2.7.1.48). Catalysed by uridine kinase: CP969_24185.
* CMP <=> CDP. ATP + CMP <=> ADP + CDP (R00512, EC 2.7.4.25). Catalysed by CMP/dCMP kinase: CP969_09755.
* Cytidine => CMP. GTP + Cytidine <=> GDP + CMP (R00517, EC 2.7.1.48). Catalysed by uridine kinase: CP969_24185.
* Cytidine => Uridine. Cytidine + H2O <=> Uridine + Ammonia (R01878, EC 3.5.4.5). Catalysed by cytidine deaminase: CP969_24100.
* dUMP => dUDP. ATP + dUMP <=> ADP + dUDP (R02098, EC 2.7.4.9). Catalysed by dTMP kinase: CP969_21625.
* dUMP => Deoxyuridine. dUMP + H2O <=> Deoxyuridine + Orthophosphate (R02102, EC 3.1.3.5). Catalysed by 5'-nucleotidase: CP969_18735; 5'-nucleotidase: CP969_15290.
* Deoxyuridine => dUMP. ATP + Deoxyuridine <=> ADP + dUMP (R02099, EC 2.7.1.21). Catalysed by thymidine kinase: CP969_28085.
* dCMP => Deoxycytidine. dCMP + H2O <=> Deoxycytidine + Orthophosphate (R01664, EC 3.1.3.5). Catalysed by 5'-nucleotidase: CP969_18735; 5'-nucleotidase: CP969_15290.
* dCMP <=> dCDP. ATP + dCMP <=> ADP + dCDP (R01665, EC 2.7.4.25). Catalysed by CMP/dCMP kinase: CP969_09755.
* Deoxycytidine => Deoxyuridine. Deoxycytidine + H2O <=> Deoxyuridine + Ammonia (R02485, EC 3.5.4.5). Catalysed by cytidine deaminase: CP969_24100.
* dCTP => dUTP. dCTP + H2O <=> dUTP + Ammonia (R02325, EC 3.5.4.13). Catalysed by dCTP deaminase: CP969_20810.
* dTMP => Thymidine. dTMP + H2O <=> Thymidine + Orthophosphate (R01569, EC 3.1.3.5). Catalysed by 5'-nucleotidase: CP969_18735; 5'-nucleotidase: CP969_15290.
* Thymidine => dTMP. ATP + Thymidine <=> ADP + dTMP (R01567, EC 2.7.1.21). Catalysed by thymidine kinase: CP969_28085.
* Thymidine <=> Thymine. Thymidine + Orthophosphate <=> Thymine + 2-Deoxy-D-ribose 1-phosphate (R01570, EC 2.4.2.4). Catalysed by thymidine phosphorylase: CP969_24105.
* dTTP => dTMP. dTTP + H2O <=> dTMP + Diphosphate (R11323, EC 3.6.1.-). Catalysed by nucleoside triphosphate pyrophosphatase: CP969_24250.
* Inosine => Hypoxanthine. Inosine + H2O <=> Hypoxanthine + D-Ribose (R01770, EC 3.2.2.2). Catalysed by inosine/uridine nucleosidase: CP969_31565.
* Adenosine <=> AMP. ATP + Adenosine <=> ADP + AMP (R00185, EC 2.7.1.20). Catalysed by adenosine kinase: CP969_11895.
* Adenosine <=> Adenine. Adenosine + Orthophosphate <=> Adenine + alpha-D-Ribose 1-phosphate (R01561, EC 2.4.2.1). Catalysed by purine-nucleoside phosphorylase: CP969_24220; purine-nucleoside/S-methyl-5'-thioadenosine phosphorylase / adenosine deaminase: pgeF.
* Xanthine => Xanthosine 5'-phosphate. Xanthosine 5'-phosphate + Diphosphate <=> Xanthine + 5-Phospho-alpha-D-ribose 1-diphosphate (R02142, EC 2.4.2.8). Catalysed by hypoxanthine phosphoribosyltransferase: hpt.
* Xanthosine 5'-phosphate => Xanthosine. Xanthosine 5'-phosphate + H2O <=> Xanthosine + Orthophosphate (R02719, EC 3.1.3.5). Catalysed by 5'-nucleotidase: CP969_18735; 5'-nucleotidase: CP969_15290.
* Xanthosine <=> Xanthine. Xanthosine + Orthophosphate <=> Xanthine + alpha-D-Ribose 1-phosphate (R02297, EC 2.4.2.1). Catalysed by purine-nucleoside phosphorylase: CP969_24220.
* UTP => UMP. UTP + H2O <=> UMP + Diphosphate (R00662, EC 3.6.1.-). Catalysed by nucleoside triphosphate pyrophosphatase: CP969_24250.
* CTP => CMP. CTP + H2O <=> CMP + Diphosphate (R00515, EC 3.6.1.-). Catalysed by nucleoside triphosphate pyrophosphatase: CP969_24250.
* XTP => Xanthosine 5'-phosphate. XTP + H2O <=> Xanthosine 5'-phosphate + Diphosphate (R02720, EC 3.6.1.66). Catalysed by XTP/dITP diphosphohydrolase: rdgB (CP969_15575).
* dIDP <=> dITP. ATP + dIDP <=> ADP + dITP (R03530, EC 2.7.4.6). Catalysed by nucleoside-diphosphate kinase: CP969_14180.
* dITP => 2'-Deoxyinosine 5'-phosphate. dITP + H2O <=> 2'-Deoxyinosine 5'-phosphate + Diphosphate (R03531, EC 3.6.1.66). Catalysed by XTP/dITP diphosphohydrolase: rdgB.
* 2'-Deoxyinosine 5'-phosphate => Deoxyinosine. 2'-Deoxyinosine 5'-phosphate + H2O <=> Deoxyinosine + Orthophosphate (R12958, EC 3.1.3.5). Catalysed by 5'-nucleotidase: CP969_18735; 5'-nucleotidase: CP969_15290.
* Deoxyinosine <=> Hypoxanthine. Deoxyinosine + Orthophosphate <=> Hypoxanthine + 2-Deoxy-D-ribose 1-phosphate (R02748, EC 2.4.2.1). Catalysed by purine-nucleoside phosphorylase: CP969_24220.
* IDP <=> ITP. ATP + IDP <=> ADP + ITP (R00722, EC 2.7.4.6). Catalysed by nucleoside-diphosphate kinase: CP969_14180.
* dAMP <=> dADP. ATP + dAMP <=> ADP + dADP (R01547, EC 2.7.4.3). Catalysed by adenylate kinase: CP969_23200.
* dAMP => Deoxyadenosine. dAMP + H2O <=> Deoxyadenosine + Orthophosphate (R02088, EC 3.1.3.5). Catalysed by 5'-nucleotidase: CP969_18735; 5'-nucleotidase: CP969_15290.
* Deoxyadenosine => Deoxyinosine. Deoxyadenosine + H2O <=> Deoxyinosine + Ammonia (R02556, EC 3.5.4.4). Catalysed by adenosine deaminase: CP969_05725, CP969_22955, CP969_24145.
* Deoxyadenosine <=> Adenine. Deoxyadenosine + Orthophosphate <=> Adenine + 2-Deoxy-D-ribose 1-phosphate (R02557, EC 2.4.2.1). Catalysed by purine-nucleoside phosphorylase: CP969_24220.

[Modules complete in this genome]
* Adenine ribonucleotide biosynthesis, IMP => ADP,ATP (M00049)
* Guanine ribonucleotide biosynthesis, IMP => GDP,GTP (M00050)
* Pyrimidine ribonucleotide biosynthesis, UMP => UDP/UTP,CDP/CTP (M00052)
* Deoxyribonucleotide biosynthesis, ADP/GDP/CDP/UDP => dATP/dGTP/dCTP/dUTP (M00053)
* Pyrimidine deoxyribonucleotide biosynthesis, UDP => dTTP (M00938)
